A KEGG organism pathway
Organism: Escherichia coli W (Prokaryotes > Bacteria > Enterobacteria > Escherichia) (part 3 of 3)
The steps and any description are KEGG's general ones. This genome's genes are matched to them by orthology.

[Further reactions]
N-Methylputrescine <=> 1-Methylpyrrolinium. N-Methylputrescine + Oxygen + H+ <=> 1-Methylpyrrolinium + Hydrogen peroxide + Ammonia (R04027, EC 1.4.3.21). Catalysed by primary-amine oxidase: tynA.
S-Adenosylmethioninamine + Putrescine <=> Spermidine. S-Adenosylmethioninamine + Putrescine <=> 5'-Methylthioadenosine + Spermidine (R01920, EC 2.5.1.16). Catalysed by spermidine synthase: speE (WFL_00580).
sn-Glycerol 3-phosphate <=> Glycerone phosphate. sn-Glycerol 3-phosphate + NAD+ <=> Glycerone phosphate + NADH + H+ (R00842, EC 1.1.1.94). Catalysed by glycerol-3-phosphate dehydrogenase (NAD(P)+): gpsA (WFL_18995).
sn-Glycerol 3-phosphate <=> Glycerone phosphate. sn-Glycerol 3-phosphate + NADP+ <=> Glycerone phosphate + NADPH + H+ (R00844, EC 1.1.1.94). Catalysed by glycerol-3-phosphate dehydrogenase (NAD(P)+): gpsA.
sn-Glycerol 3-phosphate <=> Glycerone phosphate. sn-Glycerol 3-phosphate + FAD <=> Glycerone phosphate + FADH2 (R00848, EC 1.1.5.3). Catalysed by glycerol-3-phosphate dehydrogenase: glpA (WFL_11915), glpD (WFL_17995); glycerol-3-phosphate dehydrogenase subunit B: glpB (WFL_11920); glycerol-3-phosphate dehydrogenase subunit C: glpC (WFL_11925).
sn-Glycerol 3-phosphate <=> 1-Acyl-sn-glycerol 3-phosphate. sn-Glycerol 3-phosphate + Acyl-CoA <=> 1-Acyl-sn-glycerol 3-phosphate + CoA (R00851, EC 2.3.1.15). Catalysed by glycerol-3-phosphate O-acyltransferase: plsB (WFL_21430).
sn-Glycerol 3-phosphate <=> 1-Acyl-sn-glycerol 3-phosphate. Acyl phosphate + sn-Glycerol 3-phosphate <=> 1-Acyl-sn-glycerol 3-phosphate + Orthophosphate (R12241, EC 2.3.1.275). Catalysed by acyl phosphate:glycerol-3-phosphate acyltransferase: ygiH (WFL_16250).
D-Ribulose 5-phosphate <=> D-Xylulose 5-phosphate (R01529, EC 5.1.3.1). Catalysed by ribulose-phosphate 3-epimerase: rpe (WFL_17785).
2-Polyprenyl-6-methoxyphenol <=> 2-Polyprenyl-6-methoxy-1,4-benzoquinone. 2-Polyprenyl-6-methoxyphenol + Oxygen <=> 2-Polyprenyl-6-methoxy-1,4-benzoquinone + H2O (R08773, EC 1.14.13.-). Catalysed by 2-octaprenyl-6-methoxyphenol hydroxylase: ubiH.
2-Polyprenyl-6-methoxy-1,4-benzoquinone <=> 2-Polyprenyl-3-methyl-6-methoxy-1,4-benzoquinone. 2-Polyprenyl-6-methoxy-1,4-benzoquinone + S-Adenosyl-L-methionine <=> 2-Polyprenyl-3-methyl-6-methoxy-1,4-benzoquinone + S-Adenosyl-L-homocysteine (R08774). Catalysed by demethylmenaquinone methyltransferase / 2-methoxy-6-polyprenyl-1,4-benzoquinol methylase: ubiE.
2-Polyprenyl-3-methyl-6-methoxy-1,4-benzoquinone <=> 2-Polyprenyl-3-methyl-5-hydroxy-6-methoxy-1,4-benzoquinone. 2-Polyprenyl-3-methyl-6-methoxy-1,4-benzoquinone + Reduced acceptor + Oxygen <=> 2-Polyprenyl-3-methyl-5-hydroxy-6-methoxy-1,4-benzoquinone + Acceptor + H2O (R08775, EC 1.14.13.-). Catalysed by 3-demethoxyubiquinol 3-hydroxylase: ubiF.
D-Fructose 6-phosphate <=> D-Fructose 1,6-bisphosphate. ATP + D-Fructose 6-phosphate <=> ADP + D-Fructose 1,6-bisphosphate (R00756, EC 2.7.1.11). Catalysed by 6-phosphofructokinase 1: pfkA (WFL_20810); 6-phosphofructokinase 2: pfkB (WFL_09270).
D-Fructose 1,6-bisphosphate <=> Glycerone phosphate + D-Glyceraldehyde 3-phosphate (R01068, EC 4.1.2.13). Catalysed by fructose-bisphosphate aldolase, class II: fbaA (WFL_15525); fructose-bisphosphate aldolase, class I: fbaB (WFL_11245).
D-Glyceraldehyde 3-phosphate <=> Glycerone phosphate (R01015, EC 5.3.1.1). Catalysed by triosephosphate isomerase (TIM): tpiA (WFL_20825).
D-Glyceraldehyde 3-phosphate <=> 3-Phospho-D-glyceroyl phosphate. D-Glyceraldehyde 3-phosphate + Orthophosphate + NAD+ <=> 3-Phospho-D-glyceroyl phosphate + NADH + H+ (R01061, EC 1.2.1.12). Catalysed by glyceraldehyde 3-phosphate dehydrogenase (phosphorylating): gapC (WFL_07550), gapA (WFL_09560).
D-Glyceraldehyde 3-phosphate + D-Fructose 6-phosphate <=> D-Erythrose 4-phosphate + D-Xylulose 5-phosphate. D-Fructose 6-phosphate + D-Glyceraldehyde 3-phosphate <=> D-Erythrose 4-phosphate + D-Xylulose 5-phosphate (R01067, EC 2.2.1.1). Catalysed by transketolase: tktB (WFL_13145), tktA (WFL_15595).
D-Glyceraldehyde 3-phosphate + Sedoheptulose 7-phosphate <=> D-Xylulose 5-phosphate + D-Ribose 5-phosphate. Sedoheptulose 7-phosphate + D-Glyceraldehyde 3-phosphate <=> D-Ribose 5-phosphate + D-Xylulose 5-phosphate (R01641, EC 2.2.1.1). Catalysed by transketolase: tktB, tktA.
D-Ribose 5-phosphate <=> 5-Phospho-alpha-D-ribose 1-diphosphate. ATP + D-Ribose 5-phosphate <=> AMP + 5-Phospho-alpha-D-ribose 1-diphosphate (R01049, EC 2.7.6.1). Catalysed by ribose-phosphate pyrophosphokinase: prs (WFL_06335).
D-Ribose 5-phosphate <=> D-Ribulose 5-phosphate (R01056, EC 5.3.1.6). Catalysed by ribose 5-phosphate isomerase A: rpiA (WFL_15470); ribose 5-phosphate isomerase B: WFL_21650.
D-Glyceraldehyde 3-phosphate + Sedoheptulose 7-phosphate <=> D-Erythrose 4-phosphate + D-Fructose 6-phosphate. Sedoheptulose 7-phosphate + D-Glyceraldehyde 3-phosphate <=> D-Erythrose 4-phosphate + D-Fructose 6-phosphate (R08575, EC 2.2.1.2). Catalysed by transaldolase: talB (WFL_00045), talA (WFL_13140).
D-Fructose 6-phosphate <=> D-Fructose 1,6-bisphosphate. D-Fructose 1,6-bisphosphate + H2O <=> D-Fructose 6-phosphate + Orthophosphate (R00762, EC 3.1.3.11). Catalysed by fructose-1,6-bisphosphatase II: yggF (WFL_15575), glpX (WFL_20855); fructose-1,6-bisphosphatase I: fbp (WFL_22355).
2-Oxoadipate <=> Glutaryl-CoA. 2-Oxoadipate + CoA + NAD+ <=> Glutaryl-CoA + CO2 + NADH + H+ (R01933, EC 1.2.1.-). Catalysed by dihydrolipoyl dehydrogenase: lpd; 2-oxoglutarate dehydrogenase E2 component (dihydrolipoamide succinyltransferase): sucB.
Indole <=> L-Tryptophan. L-Serine + Indole <=> L-Tryptophan + H2O (R00674, EC 4.2.1.20). Catalysed by tryptophan synthase alpha chain: trpA; tryptophan synthase beta chain: trpB.
S-Adenosyl-L-methionine <=> S-Adenosylmethioninamine. S-Adenosyl-L-methionine + H+ <=> S-Adenosylmethioninamine + CO2 (R00178, EC 4.1.1.50). Catalysed by S-adenosylmethionine decarboxylase: speD (WFL_00575).
Shikimate <=> 3-Dehydroshikimate. Shikimate + NAD+ <=> 3-Dehydroshikimate + NADH + H+ (R06847, EC 1.1.1.282). Catalysed by quinate/shikimate dehydrogenase: ydiB.
L-Arginine <=> Agmatine. L-Arginine <=> Agmatine + CO2 (R00566, EC 4.1.1.19). Catalysed by arginine decarboxylase: adiA (WFL_21780); arginine decarboxylase: speA (WFL_15615).
Agmatine <=> Putrescine. Agmatine + H2O <=> Putrescine + Urea (R01157, EC 3.5.3.11). Catalysed by agmatinase: speB (WFL_15605).
Prephenate <=> 3-(4-Hydroxyphenyl)pyruvate. Prephenate + NAD+ <=> 3-(4-Hydroxyphenyl)pyruvate + CO2 + NADH + H+ (R01728, EC 1.3.1.12). Catalysed by chorismate mutase / prephenate dehydrogenase: tyrA.
Isocitrate <=> Oxalosuccinate. Isocitrate + NADP+ <=> Oxalosuccinate + NADPH + H+ (R01899, EC 1.1.1.42). Catalysed by isocitrate dehydrogenase: icd (WFL_06080).
Oxalosuccinate <=> 2-Oxoglutarate. Oxalosuccinate <=> 2-Oxoglutarate + CO2 (R00268, EC 1.1.1.42). Catalysed by isocitrate dehydrogenase: icd.
(S)-Malate <=> Oxaloacetate. (S)-Malate + Quinone <=> Oxaloacetate + Hydroquinone (R00361, EC 1.1.5.4). Catalysed by malate dehydrogenase (quinone): mqo (WFL_11800).
(S)-Malate <=> Fumarate. (S)-Malate <=> Fumarate + H2O (R01082, EC 4.2.1.2). Catalysed by fumarate hydratase D: WFL_09025; fumarate hydratase, class I: fumA (WFL_08705), fumB (WFL_21805); fumarate hydratase, class II: fumC (WFL_08700); fumarate hydratase E: yggD (WFL_15570).
D-Glucose 1-phosphate <=> alpha-D-Glucose 6-phosphate (R00959, EC 5.4.2.2). Catalysed by phosphoglucomutase: pgm (WFL_03640).
alpha-D-Glucose 6-phosphate <=> beta-D-Glucose 6-phosphate (R02739, EC 5.1.3.15, 5.3.1.9). Catalysed by glucose-6-phosphate 1-epimerase: yeaD (WFL_09565); glucose-6-phosphate isomerase: pgi (WFL_21330).
beta-D-Glucose 6-phosphate <=> D-Glucono-1,5-lactone 6-phosphate. beta-D-Glucose 6-phosphate + NADP+ <=> D-Glucono-1,5-lactone 6-phosphate + NADPH + H+ (R02736, EC 1.1.1.363, 1.1.1.49). Catalysed by glucose-6-phosphate 1-dehydrogenase: zwf (WFL_09940).
D-Glucono-1,5-lactone 6-phosphate <=> 6-Phospho-D-gluconate. D-Glucono-1,5-lactone 6-phosphate + H2O <=> 6-Phospho-D-gluconate (R02035, EC 3.1.1.31). Catalysed by 6-phosphogluconolactonase: pgl (WFL_03985).
6-Phospho-D-gluconate <=> D-Ribulose 5-phosphate. 6-Phospho-D-gluconate + NADP+ <=> D-Ribulose 5-phosphate + CO2 + NADPH + H+ (R01528, EC 1.1.1.44). Catalysed by 6-phosphogluconate dehydrogenase: gnd (WFL_10720).
6-Phospho-D-gluconate <=> D-Ribulose 5-phosphate. 6-Phospho-D-gluconate + NAD+ <=> D-Ribulose 5-phosphate + CO2 + NADH + H+ (R10221, EC 1.1.1.343). Catalysed by 6-phosphogluconate dehydrogenase: gnd.
beta-D-Glucose 6-phosphate <=> D-Glucono-1,5-lactone 6-phosphate. beta-D-Glucose 6-phosphate + NAD+ <=> D-Glucono-1,5-lactone 6-phosphate + NADH + H+ (R10907, EC 1.1.1.363). Catalysed by glucose-6-phosphate 1-dehydrogenase: zwf.
alpha-D-Glucose 6-phosphate <=> beta-D-Fructose 6-phosphate (R02740, EC 5.3.1.9). Catalysed by glucose-6-phosphate isomerase: pgi.
alpha-D-Glucose 6-phosphate <=> D-Fructose 6-phosphate (R13199, EC 5.3.1.9). Catalysed by glucose-6-phosphate isomerase: pgi.
D-Glucose 1-phosphate <=> D-Glucose 6-phosphate (R08639, EC 5.4.2.2). Catalysed by phosphoglucomutase: pgm.
D-Glucose 6-phosphate <=> D-Glucose. ATP + D-Glucose <=> ADP + D-Glucose 6-phosphate (R00299, EC 2.7.1.2). Catalysed by glucokinase: glk (WFL_12860).
D-Gluconic acid <=> 6-Phospho-D-gluconate. ATP + D-Gluconic acid <=> ADP + 6-Phospho-D-gluconate (R01737, EC 2.7.1.12). Catalysed by gluconokinase: gntK (WFL_18060), idnK (WFL_22540).
D-Glucose <=> D-Glucono-1,5-lactone. D-Glucose + Ubiquinone <=> D-Glucono-1,5-lactone + Ubiquinol (R06620, EC 1.1.5.2). Catalysed by quinoprotein glucose dehydrogenase: gcd (WFL_00595).
D-Glucose 6-phosphate <=> D-Fructose 6-phosphate (R00771, EC 5.3.1.9). Catalysed by glucose-6-phosphate isomerase: pgi.
1D-myo-Inositol 3-phosphate <=> myo-Inositol. 1D-myo-Inositol 3-phosphate + H2O <=> myo-Inositol + Orthophosphate (R01187, EC 3.1.3.25). Catalysed by myo-inositol-1(or 4)-monophosphatase: suhB (WFL_13510).
Starch <=> D-Glucose 1-phosphate. Starch + Orthophosphate <=> Amylose + D-Glucose 1-phosphate (R02111, EC 2.4.1.1). Catalysed by glycogen phosphorylase: malP (WFL_17955), glgP (WFL_18020); 4-alpha-glucanotransferase: malQ (WFL_17950).
Starch <=> Maltose + Dextrin. Starch <=> Dextrin + Maltose (R02112, EC 3.2.1.1). Catalysed by alpha-amylase: amyA (WFL_10295), malS (WFL_18775).
Maltodextrin <=> Maltose. Maltodextrin + H2O <=> Maltose (R11262, EC 3.2.1.1). Catalysed by alpha-amylase: amyA, malS.
alpha,alpha-Trehalose <=> D-Glucose. alpha,alpha-Trehalose + H2O <=> 2 D-Glucose (R00010, EC 3.2.1.28). Catalysed by alpha,alpha-trehalase: treA (WFL_06280), treF (WFL_18470).
L-Homoserine <=> O-Succinyl-L-homoserine. Succinyl-CoA + L-Homoserine <=> CoA + O-Succinyl-L-homoserine (R01777, EC 2.3.1.46). Catalysed by homoserine O-succinyltransferase/O-acetyltransferase: metA (WFL_21255).
O-Succinyl-L-homoserine <=> Succinate + L-Cystathionine. O-Succinyl-L-homoserine + L-Cysteine <=> L-Cystathionine + Succinate (R03260, EC 2.5.1.48). Catalysed by cystathionine gamma-synthase: metB (WFL_20950).
Succinate <=> Succinyl-CoA. ATP + Succinate + CoA <=> ADP + Orthophosphate + Succinyl-CoA (R00405, EC 6.2.1.5). Catalysed by succinyl-CoA synthetase alpha subunit: sucD (WFL_03820); succinyl-CoA synthetase beta subunit: sucC (WFL_03815).
Succinate <=> Fumarate. Quinone + Succinate <=> Hydroquinone + Fumarate (R02164, EC 1.3.5.1). Catalysed by succinate dehydrogenase flavoprotein subunit: sdhA (WFL_03795); succinate dehydrogenase iron-sulfur subunit: sdhB (WFL_03800); succinate dehydrogenase cytochrome b subunit: sdhC (WFL_03785); succinate dehydrogenase membrane anchor subunit: sdhD (WFL_03790); succinate dehydrogenase flavoprotein subunit: frdA (WFL_21985); succinate dehydrogenase iron-sulfur subunit: frdB (WFL_21980); succinate dehydrogenase subunit C: frdC (WFL_21975); succinate dehydrogenase subunit D: frdD (WFL_21970).
L-Threonine <=> Glycine. L-Threonine <=> Glycine + Acetaldehyde (R00751, EC 4.1.2.48). Catalysed by threonine aldolase: ltaE (WFL_04765).
L-Threonine <=> 2-Oxobutanoate. L-Threonine <=> 2-Oxobutanoate + Ammonia (R00996, EC 4.3.1.19). Catalysed by threonine dehydratase: tdcB, ilvA.
Penicillin <=> 6-Aminopenicillanate. Penicillin + H2O <=> Carboxylate + 6-Aminopenicillanate (R02170, EC 3.5.1.11). Catalysed by penicillin G amidase: pac (WFL_22895).
Fe-coproporphyrin III <=> Coproporphyrin III. Fe-coproporphyrin III + 2 H+ <=> Coproporphyrin III + Fe2+ (R11329, EC 4.99.1.9). Catalysed by protoporphyrin/coproporphyrin ferrochelatase: hemH.
Aminofructose 6-phosphate <=> Iminoerythrose 4-phosphate. Aminofructose 6-phosphate + D-Ribose 5-phosphate <=> Iminoerythrose 4-phosphate + Sedoheptulose 7-phosphate (R06590, EC 2.2.1.1). Catalysed by transketolase: tktB, tktA.
Cadaverine <=> 5-Aminopentanal. Cadaverine + H2O + Oxygen <=> 5-Aminopentanal + Ammonia + Hydrogen peroxide (R06740, EC 1.4.3.21). Catalysed by primary-amine oxidase: tynA.
AMP <=> ADP. ATP + AMP <=> 2 ADP (R00127, EC 2.7.4.3). Catalysed by adenylate kinase: adk (WFL_02710).
IMP <=> 1-(5'-Phosphoribosyl)-5-formamido-4-imidazolecarboxamide. IMP + H2O <=> 1-(5'-Phosphoribosyl)-5-formamido-4-imidazolecarboxamide (R01127, EC 3.5.4.10). Catalysed by phosphoribosylaminoimidazolecarboxamide formyltransferase / IMP cyclohydrolase: purH (WFL_21245).
IMP <=> Xanthosine 5'-phosphate. IMP + NAD+ + H2O <=> Xanthosine 5'-phosphate + NADH + H+ (R01130, EC 1.1.1.205). Catalysed by IMP dehydrogenase: guaB (WFL_13385).
Xanthosine 5'-phosphate <=> Xanthine. Xanthosine 5'-phosphate + Diphosphate <=> Xanthine + 5-Phospho-alpha-D-ribose 1-diphosphate (R02142, EC 2.4.2.22, 2.4.2.8). Catalysed by hypoxanthine phosphoribosyltransferase: hpt (WFL_00600); xanthine phosphoribosyltransferase: gpt (WFL_01715).
Xanthosine 5'-phosphate <=> Xanthosine. Xanthosine 5'-phosphate + H2O <=> Xanthosine + Orthophosphate (R02719, EC 3.1.3.5). Catalysed by 5'-nucleotidase: WFL_22560; 5'-nucleotidase: nagD (WFL_03575); 5'/3'-nucleotidase: surE (WFL_14405); 5'-nucleotidase / UDP-sugar diphosphatase: ushA (WFL_02740).
Xanthosine <=> Xanthine. Xanthosine + Orthophosphate <=> Xanthine + alpha-D-Ribose 1-phosphate (R02297, EC 2.4.2.1). Catalysed by purine-nucleoside phosphorylase: deoD (WFL_23115); purine/pyrimidine-nucleoside phosphorylase: WFL_02275.
L-Asparagine <=> L-Aspartate. ATP + L-Aspartate + Ammonia <=> AMP + Diphosphate + L-Asparagine (R00483, EC 6.3.1.1). Catalysed by aspartate--ammonia ligase: asnA (WFL_19785).
L-Asparagine <=> L-Aspartate. L-Asparagine + H2O <=> L-Aspartate + Ammonia (R00485, EC 3.5.1.1). Catalysed by L-asparaginase: ansA (WFL_09500), ansB (WFL_15705); L-asparaginase / beta-aspartyl-peptidase: iaaA (WFL_04310).
Sulfate <=> Adenylyl sulfate. ATP + Sulfate <=> Diphosphate + Adenylyl sulfate (R00529, EC 2.7.7.4). Catalysed by sulfate adenylyltransferase subunit 1: cysN (WFL_14440); sulfate adenylyltransferase subunit 2: cysD (WFL_14445).
L-Asparagine <=> L-Aspartate. ATP + L-Aspartate + L-Glutamine + H2O <=> AMP + Diphosphate + L-Asparagine + L-Glutamate (R00578, EC 6.3.5.4). Catalysed by asparagine synthase (glutamine-hydrolysing): asnB (WFL_03570).
N-Acetylornithine <=> L-Ornithine. N-Acetylornithine + H2O <=> Acetate + L-Ornithine (R00669, EC 3.5.1.16). Catalysed by acetylornithine deacetylase: argE (WFL_21040).
Ethanol <=> Acetaldehyde. Ethanol + NADP+ <=> Acetaldehyde + NADPH + H+ (R00746, EC 1.1.1.2). Catalysed by alcohol/geraniol dehydrogenase (NADP+): yjgB (WFL_22545); alcohol dehydrogenase (NADP+): yahK (WFL_01985).
Ethanol <=> Acetaldehyde. Ethanol + NAD+ <=> Acetaldehyde + NADH + H+ (R00754, EC 1.1.1.1). Catalysed by S-(hydroxymethyl)glutathione dehydrogenase / alcohol dehydrogenase: frmA (WFL_02135); alcohol dehydrogenase: eutG (WFL_13085); acetaldehyde dehydrogenase / alcohol dehydrogenase: adhE (WFL_06495); alcohol dehydrogenase, propanol-preferring: adhP (WFL_07860); alcohol dehydrogenase: yiaY (WFL_18875).
5-Phosphoribosylamine <=> 5-Phospho-alpha-D-ribose 1-diphosphate. 5-Phosphoribosylamine + Diphosphate + L-Glutamate <=> L-Glutamine + 5-Phospho-alpha-D-ribose 1-diphosphate + H2O (R01072, EC 2.4.2.14). Catalysed by amidophosphoribosyltransferase: purF (WFL_12245).
L-Leucine <=> 4-Methyl-2-oxopentanoate. L-Leucine + 2-Oxoglutarate <=> 4-Methyl-2-oxopentanoate + L-Glutamate (R01090, EC 2.6.1.42). Catalysed by branched-chain amino acid aminotransferase: ilvE.
Phenyllactate <=> Phenylpyruvate. Phenyllactate + NAD+ <=> Phenylpyruvate + NADH + H+ (R01370, EC 1.1.1.237). Catalysed by hydroxycarboxylate dehydrogenase B: ybiC (WFL_04165).
Phenyllactate <=> Phenylpyruvate. Phenyllactate + NADP+ <=> Phenylpyruvate + NADPH + H+ (R01371, EC 1.1.1.237). Catalysed by hydroxycarboxylate dehydrogenase B: ybiC.
alpha-D-Glucose <=> beta-D-Glucose (R01602, EC 5.1.3.3). Catalysed by aldose 1-epimerase: galM (WFL_03930), yihR (WFL_20380).
beta-D-Glucose <=> beta-D-Glucose 6-phosphate. ATP + beta-D-Glucose <=> ADP + beta-D-Glucose 6-phosphate (R01600, EC 2.7.1.2). Catalysed by glucokinase: glk.
Apo-[acyl-carrier protein] <=> Acyl-carrier protein. CoA + Apo-[acyl-carrier protein] <=> Adenosine 3',5'-bisphosphate + Acyl-carrier protein (R01625, EC 2.7.8.7). Catalysed by holo-[acyl-carrier protein] synthase: acpS (WFL_13660); enterobactin synthetase component D / holo-[acyl-carrier protein] synthase: entD.
alpha-D-Glucose <=> alpha-D-Glucose 6-phosphate. ATP + alpha-D-Glucose <=> ADP + alpha-D-Glucose 6-phosphate (R01786, EC 2.7.1.2). Catalysed by glucokinase: glk.
(S)-3-Hydroxybutanoyl-CoA <=> Acetoacetyl-CoA. (S)-3-Hydroxybutanoyl-CoA + NAD+ <=> Acetoacetyl-CoA + NADH + H+ (R01975, EC 1.1.1.35). Catalysed by 3-hydroxyacyl-CoA dehydrogenase / enoyl-CoA hydratase / 3-hydroxybutyryl-CoA epimerase: fadJ (WFL_12390); 3-hydroxyacyl-CoA dehydrogenase / enoyl-CoA hydratase / 3-hydroxybutyryl-CoA epimerase / enoyl-CoA isomerase: fadB (WFL_20230).
N-Acetylornithine <=> N-Acetyl-L-glutamate 5-semialdehyde. N-Acetylornithine + 2-Oxoglutarate <=> N-Acetyl-L-glutamate 5-semialdehyde + L-Glutamate (R02283, EC 2.6.1.11). Catalysed by acetylornithine/N-succinyldiaminopimelate aminotransferase: argD (WFL_17655).
Bilirubin beta-diglucuronide <=> D-Urobilinogen. Bilirubin beta-diglucuronide + 2 H2O + 3 Reduced acceptor <=> D-Urobilinogen + 2 D-Glucuronate + 3 Acceptor (R04979, EC 3.2.1.31). Catalysed by beta-glucuronidase: uidA (WFL_08730).
Prunasin <=> Mandelonitrile. Prunasin + H2O <=> Mandelonitrile + D-Glucose (R02558, EC 3.2.1.21). Catalysed by beta-glucosidase: bglX.
Prunasin <=> Amygdalin. Prunasin + D-Glucose <=> Amygdalin + H2O (R02985, EC 3.2.1.21). Catalysed by beta-glucosidase: bglX.
(S)-3-Hydroxybutanoyl-CoA <=> Crotonoyl-CoA. (S)-3-Hydroxybutanoyl-CoA <=> Crotonoyl-CoA + H2O (R03026, EC 4.2.1.17). Catalysed by enoyl-CoA hydratase: paaF (WFL_07460); 3-hydroxyacyl-CoA dehydrogenase / enoyl-CoA hydratase / 3-hydroxybutyryl-CoA epimerase: fadJ; 3-hydroxyacyl-CoA dehydrogenase / enoyl-CoA hydratase / 3-hydroxybutyryl-CoA epimerase / enoyl-CoA isomerase: fadB.
(R)-3-(4-Hydroxyphenyl)lactate <=> 3-(4-Hydroxyphenyl)pyruvate. (R)-3-(4-Hydroxyphenyl)lactate + NAD+ <=> 3-(4-Hydroxyphenyl)pyruvate + NADH + H+ (R03337, EC 1.1.1.237). Catalysed by hydroxycarboxylate dehydrogenase B: ybiC.
(R)-3-(4-Hydroxyphenyl)lactate <=> 3-(4-Hydroxyphenyl)pyruvate. (R)-3-(4-Hydroxyphenyl)lactate + NADP+ <=> 3-(4-Hydroxyphenyl)pyruvate + NADPH + H+ (R03339, EC 1.1.1.237). Catalysed by hydroxycarboxylate dehydrogenase B: ybiC.
5-Phosphoribosylamine <=> 5'-Phosphoribosylglycinamide. ATP + 5-Phosphoribosylamine + Glycine <=> ADP + Orthophosphate + 5'-Phosphoribosylglycinamide (R04144, EC 6.3.4.13). Catalysed by phosphoribosylamine---glycine ligase: purD (WFL_21240).
5'-Phosphoribosylglycinamide <=> 5'-Phosphoribosyl-N-formylglycinamide. 10-Formyltetrahydrofolate + 5'-Phosphoribosylglycinamide <=> Tetrahydrofolate + 5'-Phosphoribosyl-N-formylglycinamide (R04325, EC 2.1.2.2). Catalysed by phosphoribosylglycinamide formyltransferase 1: purN (WFL_13340).
5'-Phosphoribosyl-N-formylglycinamide <=> 2-(Formamido)-N1-(5'-phosphoribosyl)acetamidine. ATP + 5'-Phosphoribosyl-N-formylglycinamide + L-Glutamine + H2O <=> ADP + Orthophosphate + 2-(Formamido)-N1-(5'-phosphoribosyl)acetamidine + L-Glutamate (R04463, EC 6.3.5.3). Catalysed by phosphoribosylformylglycinamidine synthase: purL (WFL_13630).
2-(Formamido)-N1-(5'-phosphoribosyl)acetamidine <=> Aminoimidazole ribotide. ATP + 2-(Formamido)-N1-(5'-phosphoribosyl)acetamidine <=> ADP + Orthophosphate + Aminoimidazole ribotide (R04208, EC 6.3.3.1). Catalysed by phosphoribosylformylglycinamidine cyclo-ligase: purM (WFL_13335).
Aminoimidazole ribotide <=> 5-Carboxyamino-1-(5-phospho-D-ribosyl)imidazole. ATP + Aminoimidazole ribotide + HCO3- <=> ADP + Orthophosphate + 5-Carboxyamino-1-(5-phospho-D-ribosyl)imidazole (R07404, EC 6.3.4.18). Catalysed by 5-(carboxyamino)imidazole ribonucleotide synthase: purK (WFL_02940).
5-Carboxyamino-1-(5-phospho-D-ribosyl)imidazole <=> 1-(5-Phospho-D-ribosyl)-5-amino-4-imidazolecarboxylate (R07405, EC 5.4.99.18). Catalysed by 5-(carboxyamino)imidazole ribonucleotide mutase: purE (WFL_02945).
1-(5-Phospho-D-ribosyl)-5-amino-4-imidazolecarboxylate <=> 1-(5'-Phosphoribosyl)-5-amino-4-(N-succinocarboxamide)-imidazole. ATP + 1-(5-Phospho-D-ribosyl)-5-amino-4-imidazolecarboxylate + L-Aspartate <=> ADP + Orthophosphate + 1-(5'-Phosphoribosyl)-5-amino-4-(N-succinocarboxamide)-imidazole (R04591, EC 6.3.2.6). Catalysed by phosphoribosylaminoimidazole-succinocarboxamide synthase: purC (WFL_13215).
1-(5'-Phosphoribosyl)-5-amino-4-(N-succinocarboxamide)-imidazole <=> 1-(5'-Phosphoribosyl)-5-amino-4-imidazolecarboxamide. 1-(5'-Phosphoribosyl)-5-amino-4-(N-succinocarboxamide)-imidazole <=> Fumarate + 1-(5'-Phosphoribosyl)-5-amino-4-imidazolecarboxamide (R04559, EC 4.3.2.2). Catalysed by adenylosuccinate lyase: purB (WFL_06055).
1-(5'-Phosphoribosyl)-5-amino-4-imidazolecarboxamide <=> 1-(5'-Phosphoribosyl)-5-formamido-4-imidazolecarboxamide. 10-Formyltetrahydrofolate + 1-(5'-Phosphoribosyl)-5-amino-4-imidazolecarboxamide <=> Tetrahydrofolate + 1-(5'-Phosphoribosyl)-5-formamido-4-imidazolecarboxamide (R04560, EC 2.1.2.3). Catalysed by phosphoribosylaminoimidazolecarboxamide formyltransferase / IMP cyclohydrolase: purH.
5'-Phosphoribosylglycinamide <=> 5'-Phosphoribosyl-N-formylglycinamide. Formate + ATP + 5'-Phosphoribosylglycinamide <=> ADP + Orthophosphate + 5'-Phosphoribosyl-N-formylglycinamide (R06974, EC 6.3.1.21). Catalysed by phosphoribosylglycinamide formyltransferase 2: purT (WFL_09925).
(2S,3S)-3-Hydroxy-2-methylbutanoyl-CoA <=> 2-Methylacetoacetyl-CoA. (2S,3S)-3-Hydroxy-2-methylbutanoyl-CoA + NAD+ <=> 2-Methylacetoacetyl-CoA + NADH + H+ (R04203, EC 1.1.1.35). Catalysed by 3-hydroxyacyl-CoA dehydrogenase / enoyl-CoA hydratase / 3-hydroxybutyryl-CoA epimerase: fadJ; 3-hydroxyacyl-CoA dehydrogenase / enoyl-CoA hydratase / 3-hydroxybutyryl-CoA epimerase / enoyl-CoA isomerase: fadB.
(2S,3S)-3-Hydroxy-2-methylbutanoyl-CoA <=> 2-Methylbut-2-enoyl-CoA. (2S,3S)-3-Hydroxy-2-methylbutanoyl-CoA <=> 2-Methylbut-2-enoyl-CoA + H2O (R04204, EC 4.2.1.17). Catalysed by enoyl-CoA hydratase: paaF; 3-hydroxyacyl-CoA dehydrogenase / enoyl-CoA hydratase / 3-hydroxybutyryl-CoA epimerase: fadJ; 3-hydroxyacyl-CoA dehydrogenase / enoyl-CoA hydratase / 3-hydroxybutyryl-CoA epimerase / enoyl-CoA isomerase: fadB.
2-Octaprenyl-6-methoxy-1,4-benzoquinone <=> 2-Octaprenyl-3-methyl-6-methoxy-1,4-benzoquinone. 2-Octaprenyl-6-methoxy-1,4-benzoquinone + S-Adenosyl-L-methionine <=> 2-Octaprenyl-3-methyl-6-methoxy-1,4-benzoquinone + S-Adenosyl-L-homocysteine (R04990). Catalysed by demethylmenaquinone methyltransferase / 2-methoxy-6-polyprenyl-1,4-benzoquinol methylase: ubiE.
2-Octaprenyl-3-methyl-5-hydroxy-6-methoxy-1,4-benzoquinone <=> Ubiquinone-8. 2-Octaprenyl-3-methyl-5-hydroxy-6-methoxy-1,4-benzoquinone + S-Adenosyl-L-methionine <=> Ubiquinone-8 + S-Adenosyl-L-homocysteine (R05614, EC 2.1.1.64). Catalysed by 2-polyprenyl-6-hydroxyphenyl methylase / 3-demethylubiquinone-9 3-methyltransferase: ubiG.
Links Sinigrin and Sinigrin-6-phosphate. Sinigrin + Protein N(pi)-phospho-L-histidine <=> Sinigrin-6-phosphate + Protein histidine (R13791, EC 2.7.1.-). Catalysed by beta-glucoside PTS system EIICBA component: bglF (WFL_19655).
UDP-glucose <=> D-Glucose 1-phosphate. UTP + D-Glucose 1-phosphate <=> Diphosphate + UDP-glucose (R00289, EC 2.7.7.9). Catalysed by UTP--glucose-1-phosphate uridylyltransferase: galU (WFL_06480), galF (WFL_10770).
D-Fructose <=> D-Fructose 6-phosphate. ATP + D-Fructose <=> ADP + D-Fructose 6-phosphate (R00760, EC 2.7.1.4). Catalysed by fructokinase: mak (WFL_02290), cscK (WFL_12730).
Sucrose <=> D-Fructose. Sucrose + H2O <=> D-Fructose + D-Glucose (R00801, EC 3.2.1.20, 3.2.1.26). Catalysed by alpha-glucosidase: malZ (WFL_02330); beta-fructofuranosidase: cscA (WFL_12735).
UDP-glucose <=> alpha,alpha'-Trehalose 6-phosphate. UDP-glucose + alpha-D-Glucose 6-phosphate <=> UDP + alpha,alpha'-Trehalose 6-phosphate (R02737, EC 2.4.1.15). Catalysed by trehalose 6-phosphate synthase: otsA (WFL_10160).
alpha,alpha'-Trehalose 6-phosphate <=> alpha,alpha-Trehalose. alpha,alpha'-Trehalose 6-phosphate + H2O <=> alpha,alpha-Trehalose + Orthophosphate (R02778, EC 3.1.3.12). Catalysed by trehalose 6-phosphate phosphatase: otsB (WFL_10165).
Enzyme N6-(dihydrolipoyl)lysine + NAD+ <=> Enzyme N6-(lipoyl)lysine + NADH + H+ (R07618, EC 1.8.1.4). Catalysed by dihydrolipoyl dehydrogenase: lpd.
Sinigrin-6-phosphate + H2O <=> Allyl isothiocyanate + Sulfate + D-Glucose 6-phosphate (R13792, EC 3.2.1.86). Catalysed by 6-phospho-beta-glucosidase: bcgA (WFL_08140), ascB (WFL_14225), bglA (WFL_15410), bglB (WFL_19650).

[Other genes on the map]
glpE (WFL_17990): thiosulfate sulfurtransferase [K02439; EC 2.8.1.1]
plsX (WFL_05850): putative phosphate acyltransferase [K03621; EC 2.3.1.274]
WFL_16775: 2-(all-trans-polyprenyl)phenol 6-hydroxylase (prephenate) accessory factor UbiT [K24843]

Name of this pathway: Biosynthesis of secondary metabolites - Escherichia coli W
KEGG pathway ell01110

[Modules complete in this genome]
Valine/isoleucine biosynthesis, pyruvate => valine / 2-oxobutanoate => isoleucine (M00019)
Cysteine biosynthesis, serine => cysteine (M00021)
Shikimate pathway, phosphoenolpyruvate + erythrose-4P => chorismate (M00022)
Tryptophan biosynthesis, chorismate => tryptophan (M00023)
Phenylalanine biosynthesis, chorismate => phenylpyruvate => phenylalanine (M00024)
Riboflavin biosynthesis, plants and bacteria, GTP => riboflavin/FMN/FAD (M00125)
C10-C20 isoprenoid biosynthesis, bacteria (M00364)
Histidine biosynthesis, PRPP => histidine (M00026)
Glyoxylate cycle (M00012)
Menaquinone biosynthesis, chorismate (+ polyprenyl-PP) => menaquinol (M00116)
Ubiquinone biosynthesis, prokaryotes, chorismate (+ polyprenyl-PP) => ubiquinol (M00117)
Pantothenate biosynthesis, valine/L-aspartate => pantothenate (M00119)
Threonine biosynthesis, aspartate => homoserine => threonine (M00018)
Heme biosynthesis, plants and bacteria, glutamate => heme (M00121)
C5 isoprenoid biosynthesis, non-mevalonate pathway (M00096)
Leucine biosynthesis, 2-oxoisovalerate => 2-oxoisocaproate (M00432)
Siroheme biosynthesis, glutamyl-tRNA => siroheme (M00846)
Ubiquinone biosynthesis, O2-independent, prokaryotes, chorismate (+ polyprenyl-PP) => ubiquinol (M00989)
